Pentose and glucuronate interconversions in Escherichia coli O85:H1
Subsystem of Escherichia_coli_O85:H1_strain_03-3638_SEED_model (emmamglass/reconstructor), a genome-scale metabolic model of Escherichia coli O85:H1. It holds 18 reactions and 23 genes.
The model file names no subsystems; reactions are grouped by the subsystem or pathway that their identifiers have in BiGG, VMH, KEGG or MetaCyc, so a group may be only a fragment of its pathway.

- ATP + D-Ribulose <=> ADP + H+ + D-Ribulose5-phosphate in the cytosol_0. ATP:D-ribulose 5-phosphotransferase (EC 2.7.1.16, 2.7.1.47), encoded by fig|2848143.3.peg.2007 or fig|2848143.3.peg.4678.
- L-Arabinose <=> L-Ribulose in the cytosol_0. L Arabinose aldose ketose isomerase (EC 5.3.1.4), encoded by fig|2848143.3.peg.2008 or fig|2848143.3.peg.404.
- ATP + L-Ribulose <=> ADP + H+ + L-ribulose-5-phosphate in the cytosol_0. ATP:L-ribulose 5-phosphotransferase (EC 2.7.1.16), encoded by fig|2848143.3.peg.2007.
- L-ribulose-5-phosphate <=> D-Xylulose5-phosphate in the cytosol_0. L-ribulose-5-phosphate 4-epimerase (EC 5.1.3.4), encoded by fig|2848143.3.peg.2009.
- ATP + D-Lyxulose <=> ADP + H+ + D-Xylulose5-phosphate in the cytosol_0. ATP:D-xylulose 5-phosphotransferase (EC 2.7.1.17), encoded by fig|2848143.3.peg.3141.
- L-ribulose-5-phosphate <=> L-Xylulose 5-phosphate in the cytosol_0. L-ribulose-5-phosphate 3-epimerase (EC 5.-.-.-, 5.1.3.1, 5.1.3.22), encoded by fig|2848143.3.peg.1280.
- Xylose <=> D-Lyxulose in the cytosol_0. D xylose aldose ketose isomerase (EC 5.3.1.5), encoded by fig|2848143.3.peg.3140 or fig|2848143.3.peg.2601.
- UTP + Glucose-1-phosphate <=> PPi + UDP-glucose in the cytosol_0. UTP:alpha-D-glucose-1-phosphate uridylyltransferase (EC 2.7.7.9), encoded by fig|2848143.3.peg.4741 or fig|2848143.3.peg.756.
- H2O + 2 NAD + UDP-glucose <=> 2 NADH + 3 H+ + UDPglucuronate in the cytosol_0. UDP glucose NAD plus 6 oxidoreductase (EC 1.1.1.22), encoded by fig|2848143.3.peg.4751.
- NADP + 3-Dehydro-L-gulonate <=> NADPH + H+ + 2,3-Dioxo-L-gulonate in the cytosol_0. 3-Dehydro-L-gulonate:NADP+ 2-oxidoreductase (EC 1.1.1.130), encoded by fig|2848143.3.peg.3130 or fig|2848143.3.peg.3130.
- NAD + 3-Dehydro-L-gulonate <=> NADH + H+ + 2,3-Dioxo-L-gulonate in the cytosol_0. 3-Dehydro-L-gulonate:NAD+ 2-oxidoreductase (EC 1.1.1.130), encoded by fig|2848143.3.peg.3130 or fig|2848143.3.peg.3130.
- D-Galacturonate <=> D-Tagaturonate in the cytosol_0. D Galacturonate aldose ketose isomerase (EC 5.3.1.12), encoded by fig|2848143.3.peg.3634.
- NAD + D-Altronate <=> NADH + H+ + D-Tagaturonate in the cytosol_0. D-Altronate:NAD+ 3-oxidoreductase (EC 1.1.1.58), encoded by fig|2848143.3.peg.540.
- ATP + L-Lyxulose <=> ADP + H+ + L-Xylulose 1-phosphate in the cytosol_0. ATP L xylulose 1 phosphotransferase (EC 2.7.1.5), encoded by fig|2848143.3.peg.2729.
- NAD + D-Mannonate <=> NADH + H+ + D-Fructuronate in the cytosol_0. D-Mannonate:NAD+ 5-oxidoreductase (EC 1.1.1.57), encoded by fig|2848143.3.peg.2172 or fig|2848143.3.peg.512 or fig|2848143.3.peg.3722.
- Glucuronate <=> D-Fructuronate in the cytosol_0. D glucuronate aldose ketose isomerase (EC 5.3.1.12), encoded by fig|2848143.3.peg.3634.
- D-Mannonate => H2O + 2-keto-3-deoxygluconate in the cytosol_0. D-mannonate hydro-lyase (EC 4.2.1.8), encoded by fig|2848143.3.peg.2173 or fig|2848143.3.peg.2666 or fig|2848143.3.peg.436.
- NAD + 2-keto-3-deoxygluconate <=> NADH + H+ + 2,5-Diketo-3-deoxy-D-gluconate in the cytosol_0. 2-Dehydro-3-deoxy-D-gluconate:NAD+ 5-oxidoreductase (EC 1.1.1.125, 1.1.1.127), encoded by fig|2848143.3.peg.3905 or fig|2848143.3.peg.3905.

Genes: fig|2848143.3.peg.4751, fig|2848143.3.peg.3141, fig|2848143.3.peg.2009, fig|2848143.3.peg.2007, fig|2848143.3.peg.4678, fig|2848143.3.peg.2008, fig|2848143.3.peg.404, fig|2848143.3.peg.3140, fig|2848143.3.peg.2601, fig|2848143.3.peg.4741, fig|2848143.3.peg.756, fig|2848143.3.peg.3130, fig|2848143.3.peg.3905, fig|2848143.3.peg.3634, fig|2848143.3.peg.540, fig|2848143.3.peg.2729, fig|2848143.3.peg.1280, fig|2848143.3.peg.2172, fig|2848143.3.peg.512, fig|2848143.3.peg.3722, fig|2848143.3.peg.2173, fig|2848143.3.peg.2666, fig|2848143.3.peg.436